Butanoate metabolism in Salmonella enterica subsp enterica serovar Enteritidis str CDC 2010K 1729
Subsystem of AGORA2 Salmonella enterica subsp enterica serovar Enteritidis str CDC 2010K 1729, a genome-scale metabolic model of Salmonella enterica subsp enterica serovar Enteritidis str CDC 2010K 1729, version 2.01. It holds 10 reactions and 10 genes.

1. (S)-3-Hydroxybutanoyl-coa[c] 3-epimerase, EC 5.1.2.3
   (S)-3-hydroxybutanoyl-CoA(4-) ⇌ (R)-3-hydroxybutanoyl-CoA(4-)  (cytosol)
   Genes: SEEE1729_RS27640 or SEEE1729_RS24970

2. (R)-3-Hydroxybutanoate:NAD+ oxidoreductase, EC 1.1.1.30
   (R)-3-hydroxybutyrate + NAD+ ⇌ Acetoacetate + H+ + NADH  (cytosol)
   Genes: SEEE1729_RS44235

3. Acetyl-CoA:acetoacetyl-CoA transferase, reversible, EC 2.8.3.8
   Acetoacetyl-CoA + Acetate ⇌ Acetoacetate + Acetyl-CoA  (cytosol)
   Genes: SEEE1729_RS36425 and SEEE1729_RS36425

4. acetyl-CoA: 4-hydroxybutanoate CoA transferase, EC 2.8.3.-
   4-Hydroxybutanoate + Acetyl-CoA ⇌ 4-Hydroxybutyryl-CoA + Acetate  (cytosol)
   Genes: SEEE1729_RS45265

5. Acetyl-CoA:butyrate-CoA transferase, reversible, EC 2.8.3.8
   Acetate + Butanoyl-CoA ⇌ Acetyl-CoA + Butyrate  (cytosol)
   Genes: SEEE1729_RS36425 and SEEE1729_RS36425

6. glutaryl-CoA dehydrogenase, EC 1.3.8.6
   FAD + glutaryl-CoA(5-) + H+ → crotonoyl-CoA(4-) + CO2 + FADH2  (cytosol)

7. acyl-CoA dehydrogenase (butanoyl-CoA), EC 1.3.8.1
   crotonoyl-CoA(4-) + H+ + NADH ⇌ Butanoyl-CoA + NAD+  (cytosol)
   Genes: SEEE1729_RS28470

8. Hydroxymethylglutaryl-CoA lyase, EC 4.1.3.4
   Hydroxymethylglutaryl-CoA → Acetoacetate + Acetyl-CoA  (cytosol)
   Genes: SEEE1729_RS45275

9. succinate-semialdehyde dehydrogenase (NAD), reversible, EC 1.2.1.16, 1.2.1.24
   H2O + NAD+ + Succinic semialdehyde ⇌ 2 H+ + NADH + Succinate  (cytosol)
   Genes: SEEE1729_RS30770 or SEEE1729_RS35605

10. succinate-semialdehyde dehydrogenase (NADP), reversible, EC 1.2.1.16
   H2O + NADP+ + Succinic semialdehyde ⇌ 2 H+ + NADPH + Succinate  (cytosol)
   Genes: SEEE1729_RS43615